Glycerolipid Metabolism in Yarrowia lipolytica CLIB122
Subsystem of Model Exported from COBRA Toolbox (hongzhonglu/Unified_Yeast_GEMs_Database), a genome-scale metabolic model of Yarrowia lipolytica CLIB122. It holds 11 reactions and 18 genes.

1. alcohol dehydrogenase glycerol NADP (ALCD19y), EC 1.1.1.2, 1.1.1.21, 1.1.1.372
   H + Nicotinamide adenine dinucleotide phosphate reduced + D_Glyceraldehyde → NADP+ + Glycerol  (cytoplasm)
   Genes: COBRAProtein84 or COBRAProtein81 or COBRAProtein86 or COBRAProtein85 or COBRAProtein80 or COBRAProtein83 or COBRAProtein79 or COBRAProtein82

2. glycerol kinase (GLYK), EC 2.7.1.30
   ATP + Glycerol → H + ADP + Glycerol 3 phosphate  (cytoplasm)
   Genes: COBRAProtein355

3. glycerol 2-dehydrogenase (GLYCDx), EC 1.1.1.6
   NAD+ + Glycerol → Nicotinamide adenine dinucleotide reduced + Dihydroxyacetone  (cytoplasm)
   Genes: COBRAProtein637

4. dihydroxyacetone kinase (DHAK), EC 2.7.1.29
   ATP + Dihydroxyacetone → H + ADP + Dihydroxyacetone_phosphate  (cytoplasm)
   Genes: COBRAProtein213 or COBRAProtein212 or COBRAProtein211

5. glycerol 3 phosphate dehydrogenase NAD (G3PD1ir), EC 1.1.1.8, 1.1.1.94
   H + Nicotinamide adenine dinucleotide reduced + Dihydroxyacetone_phosphate → NAD+ + Glycerol 3 phosphate  (cytoplasm)
   Genes: COBRAProtein206

6. alcohol dehydrogenase ethanol mitochondrial (ALCD2m)
   NAD+ + Ethanol ⇌ H + Nicotinamide adenine dinucleotide reduced + Acetaldehyde  (mitochondrion)
   Genes: COBRAProtein87

7. triglycerol yarrowia glucose synthesis (TRIGSY_GLC)
   0.0768 Palmitoyl CoA n C160CoA + 0.0374 Hexadecenoyl CoA n C161CoA + 0.0105 Stearoyl CoA n C180CoA + 0.249 Octadecenoyl CoA n C181CoA + 0.638 Octadecynoyl CoA n C182CoA + 0.01 1 2 Diacylglycerol yeast specific → Coenzyme_A + 0.01 triglyceride yeast specific  (cytoplasm)
   Genes: COBRAProtein208 or COBRAProtein209 Closed in the default model.

8. triglycerol yarrowia glucose synthesis nlim YL (TRIGSY_GLC_nlim)
   0.14209 Palmitoyl CoA n C160CoA + 0.0345 Hexadecenoyl CoA n C161CoA + 0.173 Stearoyl CoA n C180CoA + 0.383 Octadecenoyl CoA n C181CoA + 0.638 Octadecynoyl CoA n C182CoA + 0.01 1 2 Diacylglycerol yeast specific → Coenzyme_A + 0.01 triglyceride yeast specific  (cytoplasm)
   Genes: COBRAProtein208 or COBRAProtein209 Closed in the default model.

9. triglycerol yarrowia glycerol synthesis YL (TRIGSY_GLYC)
   0.104 Palmitoyl CoA n C160CoA + 0.0356 Hexadecenoyl CoA n C161CoA + 0.0167 Stearoyl CoA n C180CoA + 0.158 Octadecenoyl CoA n C181CoA + 0.686 Octadecynoyl CoA n C182CoA + 0.01 1 2 Diacylglycerol yeast specific → Coenzyme_A + 0.01 triglyceride yeast specific  (cytoplasm)
   Genes: COBRAProtein208 or COBRAProtein209

10. glycerol 3 phosphate dehydrogenase NAD mitochondrial (G3PD1irm), EC 1.1.1.8, 1.1.1.94
   H + Nicotinamide adenine dinucleotide reduced + Dihydroxyacetone_phosphate → NAD+ + Glycerol 3 phosphate  (mitochondrion)
   Genes: COBRAProtein206

11. glycerol 3 phosphate dehydrogenase FAD mitochondrial (G3PDm), EC 1.1.5.3, 1.1.99.5
   NAD+ + Glycerol 3 phosphate → Nicotinamide adenine dinucleotide reduced + Dihydroxyacetone_phosphate  (mitochondrion)
   Genes: COBRAProtein296

Genes: COBRAProtein84, COBRAProtein81, COBRAProtein86, COBRAProtein85, COBRAProtein80, COBRAProtein83, COBRAProtein79, COBRAProtein82, COBRAProtein87, COBRAProtein206, COBRAProtein208, COBRAProtein209, COBRAProtein213, COBRAProtein212, COBRAProtein211, COBRAProtein296, COBRAProtein355, COBRAProtein637